AAA027E14_SEED_model (celawson87/reverseEcology): Porphyrin and chlorophyll metabolism
Organism: an organism or community that the file does not name
5 reactions and 5 genes.
The model file names no subsystems; reactions are grouped by the subsystem or pathway that their identifiers have in BiGG, VMH, KEGG or MetaCyc, so a group may be only a fragment of its pathway.

1. Uroporphyrinogen I carboxy-lyase (rxn03384_c0), EC 4.1.1.37
   4 H+ + UroporphyrinogenI <=> CoproporphyrinogenI + 4 CO2  (cytosol_0)
   Genes: AAA027E14_CDS_80

2. (S)-4-Amino-5-oxopentanoate 4,5-aminomutase (rxn01629_c0), EC 5.4.3.8
   5-Aminolevulinate <=> L-Glutamate1-semialdehyde  (cytosol_0)
   Genes: AAA027E14_CDS_500 or AAA027E14_CDS_577

3. Uroporphyrinogen-III carboxy-lyase (rxn02288_c0), EC 4.1.1.37
   UroporphyrinogenIII + 4 H+ <=> CoproporphyrinogenIII + 4 CO2  (cytosol_0)
   Genes: AAA027E14_CDS_80

4. Protoporphyrinogen-IX:oxygen oxidoreductase (rxn02304_c0), EC 1.3.3.4
   3 O2 + 2 ProtoporphyrinogenIX <=> 6 H2O + 2 Protoporphyrin  (cytosol_0)
   Genes: AAA027E14_CDS_82

5. Protoporphyrin ferro-lyase (rxn00224_c0), EC 4.99.1.1
   Fe2+ + Protoporphyrin <=> Heme + 2 H+  (cytosol_0)
   Genes: AAA027E14_CDS_81